# Cardiolipin Biosynthesis CL(i-15:0/17:0/i-17:0/i-18:0) (SMP0237738)

Organism: Homo sapiens
Category: Metabolite Pathway / Metabolic

## Summary
Cardiolipin (CL) is an important component of the inner mitochondrial membrane where it constitutes about 20% of the total lipid composition. It is essential for the optimal function of numerous enzymes that are involved in mitochondrial energy metabolism (Wikipedia). Cardiolipin biosynthesis occurs mainly in the mitochondria, but there also exists an alternative synthesis route for CDP-diacylglycerol that takes place in the endoplasmic reticulum. This second route may supplement this pathway. All membrane-localized enzymes are coloured dark green in the image. First, dihydroxyacetone phosphate (or glycerone phosphate) from glycolysis is used by the cytosolic enzyme glycerol-3-phosphate dehydrogenase [NAD(+)] to synthesize sn-glycerol 3-phosphate. Second, the mitochondrial outer membrane enzyme glycerol-3-phosphate acyltransferase esterifies an acyl-group to the sn-1 position of sn-glycerol 3-phosphate to form 1-acyl-sn-glycerol 3-phosphate (lysophosphatidic acid or LPA). Third, the enzyme 1-acyl-sn-glycerol-3-phosphate acyltransferase converts LPA into phosphatidic acid (PA or 1,2-diacyl-sn-glycerol 3-phosphate) by esterifying an acyl-group to the sn-2 position of the glycerol backbone. PA is then transferred to the inner mitochondrial membrane to continue cardiolipin synthesis. Fourth, magnesium-dependent phosphatidate cytidylyltransferase catalyzes the conversion of PA into CDP-diacylglycerol. Fifth, CDP-diacylglycerol--glycerol-3-phosphate 3-phosphatidyltransferase synthesizes phosphatidylglycerophosphate (PGP). Sixth, phosphatidylglycerophosphatase and protein-tyrosine phosphatase dephosphorylates PGP to form phosphatidylglycerol (PG). Last, cardiolipin synthase catalyzes the synthesis of cardiolipin by transferring a phosphatidyl group from a second CDP-diacylglycerol to PG. It requires a divalent metal cation cofactor.

## Proteins
Glycerol-3-phosphate dehydrogenase [NAD(+)], cytoplasmic (GPD1, P21695); 1-Acyl-sn-glycerol-3-phosphate acyltransferase epsilon (AGPAT5, Q9NUQ2); Phosphatidate cytidylyltransferase 2 (CDS2, O95674); CDP-diacylglycerol--glycerol-3-phosphate 3-phosphatidyltransferase, mitochondrial (PGS1, Q32NB8); Phosphatidylglycerophosphatase and protein-tyrosine phosphatase 1 (PTPMT1, Q8WUK0); Cardiolipin synthase (CRLS1, Q9UJA2); Glycerol-3-phosphate acyltransferase

## Genes in the diagram
GPAM

## Metabolites
CDP-DG(i-17:0/i-18:0); Coenzyme A; Cytidine monophosphate; Cytidine triphosphate; Dihydroxyacetone phosphate; Glycerol 3-phosphate; Heptadecanoyl-CoA; Hydrogen Ion; Isopentadecanoyl-CoA; LysoPA(i-15:0/0:0); NAD; NADH; PG(16:0/16:0); Phosphate; Pyrophosphate; Water

## Reactions among these elements
1. Dihydroxyacetone phosphate + NADH => Glycerol 3-phosphate + NAD; catalysed by Glycerol-3-phosphate dehydrogenase [NAD(+)], cytoplasmic (GPD1)
2. Isopentadecanoyl-CoA + Glycerol 3-phosphate => Coenzyme A + LysoPA(i-15:0/0:0); catalysed by Glycerol-3-phosphate acyltransferase

## References
PMID 16678169, PMID 21173190, PMID 22409430, PMID 18238778, PMID 24549054, PMID 7772607, PMID 14702039, PMID 17974005